65058.66 (emmamglass/Bacterial_Pathogens_GENRE_Database): Streptomycin biosynthesis
Organism: Corynebacterium ulcerans
6 reactions and 9 genes.
The model file names no subsystems; reactions are grouped by the subsystem or pathway that their identifiers have in BiGG, VMH, KEGG or MetaCyc, so a group may be only a fragment of its pathway.
The model names genes by KEGG entries, such as xyl:ET495_09035. These are probably homologs, not this organism's own genes.

1. Dttp:Alpha-D-Glucose-1-Phosphate Thymidylyltransferase, EC 2.7.7.24
   Glucose-1-phosphate + TTP ⇌ dTDPglucose + PPi  (cytosol)
   Genes: xyl:ET495_09035 or cun:Cul210932_0290

2. Dtdp-Glucose 4,6-Dehydratase, EC 4.2.1.46
   dTDPglucose → dTDP-4-oxo-6-deoxy-D-glucose + H2O  (cytosol)
   Genes: cun:Cul210932_0292

3. 1D-myo-inositol-3-phosphate lyase (isomerizing), EC 5.5.1.4
   6-O-phosphonato-alpha-D-glucopyranose → Inositol 3-phosphate  (cytosol)
   Genes: cun:Cul210932_0102

4. Myo-Inositol-1(Or 4)-Monophosphatase, EC 3.1.3.25
   H2O + Inositol 3-phosphate → Phosphate + L-Inositol  (cytosol)
   Genes: cul:CULC22_01473 or cul:CULC22_01316

5. Dtdp-4-Dehydrorhamnose Reductase, EC 1.1.1.133
   dTDP-4-oxo-L-rhamnose + NADPH + H+ ⇌ dTDP-rhamnose + NADP  (cytosol)
   Genes: aos:AXE84_07825

6. Hexokinase, EC 2.7.1.1, 2.7.1.2
   ATP + D-Glucose ⇌ ADP + H+ + D-glucose-6-phosphate  (cytosol)
   Genes: cun:Cul210932_2284 or cul:CULC22_01535

Genes: xyl:ET495_09035, cun:Cul210932_0290, cun:Cul210932_0292, cun:Cul210932_0102, cul:CULC22_01473, cul:CULC22_01316, aos:AXE84_07825, cun:Cul210932_2284, cul:CULC22_01535